halo_keggmodel_50 (Halo-GEM): D-Glutamine and D-glutamate metabolism
Organism: an organism that the file does not name
7 reactions and 12 genes.

reaction | equation | compartment | EC | gene rule | PMID
R00256: L-glutamine amidohydrolase | H2O + L-Glutamine <=> Ammonia + L-Glutamate | system | 1.4.1.13, 1.4.7.1, 3.5.1.2, 3.5.1.38 | TD01GL001524 or TD01GL000351 or TD01GL000350 | -
R00243: L-glutamate:NAD+ oxidoreductase (deaminating) | H2O + NAD+ + L-Glutamate <=> NADH + Ammonia + 2-Oxoglutarate + H+ | system | 1.4.1.2, 1.4.1.3 | TD01GL000864 or TD01GL001119 | -
R00248: L-Glutamate:NADP+ oxidoreductase (deaminating) | H2O + NADP+ + L-Glutamate <=> NADPH + Ammonia + 2-Oxoglutarate + H+ | system | 1.4.1.3, 1.4.1.4, 1.4.1.13 | TD01GL000864 or TD01GL002480 or TD01GL000729 or TD01GL000730 | -
R00260: glutamate racemase | L-Glutamate <=> D-Glutamate | system | 5.1.1.3 | TD01GL001117 | -
R01579: D-Glutamine amidohydrolase | H2O + D-Glutamine <=> Ammonia + D-Glutamate | system | 3.5.1.2, 3.5.1.35, 3.5.1.38 | TD01GL001524 | -
R02783: UDP-N-acetylmuramoyl-L-alanine:D-glutamate ligase(ADP-forming) | ATP + D-Glutamate + UDP-N-acetylmuramoyl-L-alanine <=> ADP + Orthophosphate + UDP-N-acetylmuramoyl-L-alanyl-D-glutamate | system | 6.3.2.9 | TD01GL002303 | -
R03193: UDP-N-acetylmuramate:L-alanine ligase (ADP-forming) | ATP + L-Alanine + UDP-N-acetylmuramate <=> ADP + Orthophosphate + UDP-N-acetylmuramoyl-L-alanine | system | 6.3.2.8 | TD01GL002300 or TD01GL001553 | -